Valine, leucine and isoleucine biosynthesis in Rahnella aquatilis (strain ATCC 33071 / DSM 4594 / JCM 1683 / NBRC 105701 / NCIMB 13365 / CIP 78.65)
Subsystem of Path2Models BMID000000140920, a genome-scale metabolic model of Rahnella aquatilis (strain ATCC 33071 / DSM 4594 / JCM 1683 / NBRC 105701 / NCIMB 13365 / CIP 78.65). It holds 24 reactions and 16 genes.
The model assigns no subsystems; reactions are grouped by the KEGG pathway of their KEGG reaction, so a group may be only a fragment of its pathway. Arrows are two-way because the pipeline did not curate directions.

reaction | equation | compartment | EC | gene rule | PMID
MNXR15483_i: R03898 | H2O + citraconate(2-) ⇌ D-erythro-3-methylmalate(2-) | intracellular | 4.2.1.35 | Rahaq2_3843 or Rahaq2_3844 | -
MNXR14719_i: (2R,3S)-3-methylmalate:NAD+ oxidoreductase | NADH(2-) + CO(2) + 2-oxobutanoate ⇌ D-erythro-3-methylmalate(2-) + NAD(+) | intracellular | 1.1.1.85, 1.1.1.n5 | Rahaq2_3842 | -
MNXR3132_i: 3-Isopropylmalate:NAD+ oxidoreductase | H(+) + NADH(2-) + (2S)-2-isopropyl-3-oxosuccinate(2-) ⇌ NAD(+) + (2R,3S)-3-isopropylmalate(2-) | intracellular | 1.1.1.85 | Rahaq2_3842 | -
MNXR3133_i: 3-Isopropylmalate hydro-lyase | (2R,3S)-3-isopropylmalate(2-) ⇌ 2-isopropylmaleate(2-) + H2O | intracellular | 4.2.1.33 | Rahaq2_3843 or Rahaq2_3844 | -
MNXR3134_i: 2-Isopropylmalate hydro-lyase | (2S)-2-isopropylmalate(2-) ⇌ 2-isopropylmaleate(2-) + H2O | intracellular | 4.2.1.33 | Rahaq2_3843 or Rahaq2_3844 | -
MNXR5732_i: L-leucine:NAD+ oxidoreductase (deaminating) | H(+) + NADH(2-) + NH4(+) + 4-methyl-2-oxopentanoate ⇌ L-leucine zwitterion + H2O + NAD(+) | intracellular | 1.4.1.9 | Rahaq2_4386 | -
MNXR31792_i: L-Leucine:2-oxoglutarate aminotransferase | 4-methyl-2-oxopentanoate + L-glutamate ⇌ L-leucine zwitterion + 2-oxoglutarate | intracellular | 2.6.1.42, 2.6.1.6, 2.6.1.67 | Rahaq2_4386 | -
MNXR32586_i: L-Valine:2-oxoglutarate aminotransferase | 3-methyl-2-oxobutanoate + L-glutamate ⇌ L-valine zwitterion + 2-oxoglutarate | intracellular | 2.6.1.42, 2.6.1.6 | Rahaq2_4386 or Rahaq2_0012 or Rahaq2_1332 | -
MNXR31743_i: L-Isoleucine:2-oxoglutarate aminotransferase | 2-oxoglutarate + L-isoleucine zwitterion ⇌ (S)-3-methyl-2-oxovalerate + L-glutamate | intracellular | 2.6.1.42, 2.6.1.67 | Rahaq2_4386 | -
MNXR1536_i: (R)-2,3-Dihydroxy-3-methylpentanoate hydro-lyase | H2O + (S)-3-methyl-2-oxovalerate ⇌ (2R,3R)-2,3-dihydroxy-3-methylpentanoate | intracellular | 4.2.1.9 | Rahaq2_4385 | -
MNXR15892_i: (R)-2,3-Dihydroxy-3-methylpentanoate:NADP+ oxidoreductase (isomerizing) | H(+) + (R)-3-hydroxy-3-methyl-2-oxopentanoate + NADPH ⇌ (2R,3R)-2,3-dihydroxy-3-methylpentanoate + NADP(+) | intracellular | 1.1.1.86 | Rahaq2_4382 | -
MNXR15675_i: (R)-2,3-Dihydroxy-3-methylbutanoate:NADP+ oxidoreductase (isomerizing) | H(+) + 3-hydroxy-3-methyl-2-oxobutanoate + NADPH ⇌ NADP(+) + 2,3-dihydroxy-3-methylbutanoate | intracellular | 1.1.1.86 | Rahaq2_4382 | -
MNXR1535_i: 2,3-Dihydroxy-3-methylbutanoate hydro-lyase | 2,3-dihydroxy-3-methylbutanoate ⇌ H2O + 3-methyl-2-oxobutanoate | intracellular | 4.2.1.9 | Rahaq2_4385 | -
MNXR3135_i: acetyl-CoA:3-methyl-2-oxobutanoate C-acetyltransferase (thioester-hydrolysing, carboxymethyl-forming) | H2O + acetyl-CoA(4-) + 3-methyl-2-oxobutanoate ⇌ H(+) + CoA + (2S)-2-isopropylmalate(2-) | intracellular | 2.3.3.13, 4.1.3.12 | Rahaq2_3037 or Rahaq2_3841 | -
MNXR5342_i: L-Valine:pyruvate aminotransferase | 3-methyl-2-oxobutanoate + L-alanine zwitterion ⇌ L-valine zwitterion + pyruvate | intracellular | 2.6.1.66 | Rahaq2_0012 or Rahaq2_1332 or Rahaq2_4386 | -
MNXR385_i: pyruvate:2-oxobutanoate acetaldehydetransferase (decarboxylating) | H(+) + 2-oxobutanoate + pyruvate ⇌ (S)-2-hydroxy-2-ethyl-3-oxobutanoate + CO(2) | intracellular | 2.2.1.6, 4.1.3.18 | Rahaq2_3837 or Rahaq2_3838 or Rahaq2_3961 or Rahaq2_4387 or Rahaq2_4388 | -
MNXR15893_i: (S)-2-Aceto-2-hydroxybutanoate:NADP+ oxidoreductase (isomerizing) | (S)-2-hydroxy-2-ethyl-3-oxobutanoate ⇌ (R)-3-hydroxy-3-methyl-2-oxopentanoate | intracellular | 1.1.1.86, 5.4.99.3 | Rahaq2_4382 | -
MNXR392_i: pyruvate:pyruvate acetaldehydetransferase (decarboxylating) | H(+) + 2 pyruvate ⇌ CO(2) + 2-acetyllactate | intracellular | 2.2.1.6, 4.1.3.18 | Rahaq2_3837 or Rahaq2_3838 or Rahaq2_3961 or Rahaq2_4387 or Rahaq2_4388 | -
MNXR6714_i: 2-Acetolactate methylmutase | 3-hydroxy-3-methyl-2-oxobutanoate ⇌ 2-acetyllactate | intracellular | 1.1.1.86, 5.4.99.3 | Rahaq2_4382 | -
MNXR3962_i: R01652 | H(+) + (2S)-2-isopropyl-3-oxosuccinate(2-) ⇌ CO(2) + 4-methyl-2-oxopentanoate | intracellular | 1.1.1.85 | Rahaq2_3842 | -
MNXR14818_i: L-Valine:NAD+ oxidoreductase(deaminating) | H(+) + NADH(2-) + NH4(+) + 3-methyl-2-oxobutanoate ⇌ L-valine zwitterion + H2O + NAD(+) | intracellular | 1.4.1.23, 1.4.1.9 | Rahaq2_0012 or Rahaq2_1332 or Rahaq2_4386 | -
MNXR14982_i: L-Isoleucine:NAD+ oxidoreductase(deaminating) | H2O + L-isoleucine zwitterion + NAD(+) ⇌ H(+) + NADH(2-) + NH4(+) + (S)-3-methyl-2-oxovalerate | intracellular | 1.4.1.9 | Rahaq2_4386 | -
MNXR5058_i: L-threonine ammonia-lyase (2-oxobutanoate-forming) | NH4(+) + 2-oxobutanoate ⇌ L-threonine zwitterion | intracellular | 4.3.1.19 | Rahaq2_4384 | -
MNXR7636_i: (R)-2-Methylmalate hydro-lyase | H2O + citraconate(2-) ⇌ D-citramalate(2-) | intracellular | 4.2.1.35 | Rahaq2_3843 or Rahaq2_3844 | -